One subsystem of AGORA2 Staphylococcus aureus subsp aureus CIG1500, a genome-scale metabolic model of Staphylococcus aureus subsp aureus CIG1500, version 2.01: 9 reactions and 14 genes.

reaction | equation | compartment | EC | gene rule | PMID
Acetyl Coenzyme A C-Acetyltransferase | 2 Acetyl-CoA <-> Acetoacetyl-CoA + CoA | cytosol | 2.3.1.9 | (DH58_RS10570 or DH58_RS08710 or DH58_RS09355) or (DH58_RS09355 or DH58_RS10570) | -
anthranilate synthase | chorismate + L-glutamine -> anthranilate + L-glutamate + H+ + Pyruvate | cytosol | 4.1.3.27 | 931437.3.2178_1.peg or 931437.3.2179_2.peg | -
anthranilate phosphoribosyltransferase | anthranilate + 5-Phospho-alpha-D-ribose 1-diphosphate -> Diphosphate + N-(5-Phospho-D-ribosyl)anthranilate | cytosol | 2.4.2.18 | 931437.3.2180_5.peg | -
phosphoribosylanthranilate isomerase | N-(5-Phospho-D-ribosyl)anthranilate <-> 1-(2-Carboxyphenylamino)-1-deoxy-D-ribulose 5-phosphate | cytosol | 5.3.1.24 | 931437.3.2182_6.peg | -
indole-3-glycerol-phosphate synthase | 1-(2-Carboxyphenylamino)-1-deoxy-D-ribulose 5-phosphate + H+ -> C-(3-Indolyl)-glycerol 3-phosphate + CO2 + H2O | cytosol | 4.1.1.48 | 931437.3.2181_9.peg | -
tryptophan synthase (indoleglycerol phosphate) | C-(3-Indolyl)-glycerol 3-phosphate + L-serine -> Glyceraldehyde 3-phosphate + H2O + L-tryptophan | cytosol | 4.2.1.20 | 931437.3.2183_11.peg or 931437.3.2184_10.peg | -
(1S,2R)-1-C-(indol-3-yl)glycerol 3-phosphate | C-(3-Indolyl)-glycerol 3-phosphate <-> Glyceraldehyde 3-phosphate + Indole | cytosol | 4.2.1.20 | DH58_RS15180 and DH58_RS15175 | -
tryptophan synthase (indole) | Indole + L-serine -> H2O + L-tryptophan | cytosol | 4.2.1.122, 4.2.1.20 | DH58_RS15180 and DH58_RS15175 | -
anthranilate synthase 2 | chorismate + Ammonium -> anthranilate + H2O + H+ + Pyruvate | cytosol | 4.1.3.27 | DH58_RS15150 and DH58_RS15155 | -

Subsystem: Tryptophan metabolism